One subsystem of Lactobacillus salivarius cp400 (Tjmoutinho/Lactobacillus), a genome-scale metabolic model of Ligilactobacillus salivarius cp400: 5 reactions and 3 genes.
The model file names no subsystems; reactions are grouped by the subsystem or pathway that their identifiers have in BiGG, VMH, KEGG or MetaCyc, so a group may be only a fragment of its pathway.

reaction | equation | compartment | EC | gene rule | PMID
rxn07875 | H2O + NAD + Geranial ⇌ NADH + 2 H+ + Geranic acid | cytosol | 1.2.1.-, 1.2.1.86 | 1273133_._3_._peg_._893 | -
3-hydroxy-3-(4-methylpent-3-en-1-yl)glutaryl-CoA acetate-lyase (7-methyl-3-oxooct-6-enoyl-CoA-forming) | 3-Hydroxy-3-(4-methylpent-3-en-1-yl)glutaryl-CoA ⇌ Acetate + 7-Methyl-3-oxo-6-octenoyl-CoA | cytosol | 4.1.3.26, 4.1.3.4 | 1273133_._3_._peg_._1160 | -
rxn07876 | H2O + NAD + (R)-(+)-Citronellal ⇌ NADH + 2 H+ + Citronellate | cytosol | 1.2.1.- | 1273133_._3_._peg_._893 | -
rxn07885 | H2O + NAD + (S)-(-)-Citronellal ⇌ NADH + 2 H+ + Citronellate | cytosol | 1.2.1.- | 1273133_._3_._peg_._893 | -
3-hydroxy-5-methylhex-4-enoyl-CoA:NAD+ oxidoreductase | NAD + 3-Hydroxy-5-methylhex-4-enoyl-CoA ⇌ NADH + H+ + 5-Methyl-3-oxo-4-hexenoyl-CoA | cytosol | 1.1.1.35 | 1273133_._3_._peg_._182 | -

Genes: 1273133_._3_._peg_._893, 1273133_._3_._peg_._1160, 1273133_._3_._peg_._182

Subsystem: Geraniol degradation